Pathway: Metabolic pathways - Candidatus Pantoea soli (part 7 of 8)
KEGG pathway pdis01100
Organism: Candidatus Pantoea soli (Prokaryotes > Bacteria > Enterobacteria > Pantoea)
The steps and any description are KEGG's general ones. This genome's genes are matched to them by orthology.

[Further reactions]
  UMP <=> Uracil. UMP + Diphosphate <=> Uracil + 5-Phospho-alpha-D-ribose 1-diphosphate (R00966, EC 2.4.2.9). Catalysed by uracil phosphoribosyltransferase: D8B20_12580.
  UMP <=> Uridine. UTP + Uridine <=> UDP + UMP (R00967). Catalysed by uridine kinase: D8B20_11130.
  UMP <=> Uridine. GTP + Uridine <=> GDP + UMP (R00968, EC 2.7.1.48). Catalysed by uridine kinase: D8B20_11130.
  UMP <=> Uridine. ITP + Uridine <=> IDP + UMP (R00970). Catalysed by uridine kinase: D8B20_11130.
  UMP <=> Uridine. dGTP + Uridine <=> dGDP + UMP (R01880). Catalysed by uridine kinase: D8B20_11130.
  UMP <=> Uridine. dTTP + Uridine <=> dTDP + UMP (R02097). Catalysed by uridine kinase: D8B20_11130.
  UMP <=> Uridine. dCTP + Uridine <=> dCDP + UMP (R02327). Catalysed by uridine kinase: D8B20_11130.
  UMP <=> Uridine. dUTP + Uridine <=> dUDP + UMP (R02332). Catalysed by uridine kinase: D8B20_11130.
  UMP <=> Uracil. UMP + H2O <=> Uracil + D-Ribose 5-phosphate (R12955, EC 3.2.2.10). Catalysed by pyrimidine/purine-5'-nucleotide nucleosidase: D8B20_13705.
  Riboflavin <=> FMN. FMN + H2O <=> Riboflavin + Orthophosphate (R00548, EC 3.1.3.102, 3.1.3.2). Catalysed by 4-phytase / acid phosphatase: D8B20_04380, D8B20_04945; FMN hydrolase / 5-amino-6-(5-phospho-D-ribitylamino)uracil phosphatase: D8B20_04970; FMN hydrolase / 5-amino-6-(5-phospho-D-ribitylamino)uracil phosphatase: yigB.
  Thiamin diphosphate <=> Thiamin monophosphate. Thiamin diphosphate + H2O <=> Thiamin monophosphate + Orthophosphate (R00615, EC 3.6.1.-). Catalysed by ribosome biogenesis GTPase / thiamine phosphate phosphatase: rsgA.
  Thiamin diphosphate <=> Thiamin triphosphate. Thiamin diphosphate + ADP <=> Thiamin triphosphate + AMP (R11319, EC 2.7.4.3). Catalysed by adenylate kinase: D8B20_04785.
  Inositol 1-phosphate <=> myo-Inositol. Inositol 1-phosphate + H2O <=> myo-Inositol + Orthophosphate (R01185, EC 3.1.3.25). Catalysed by myo-inositol-1(or 4)-monophosphatase: D8B20_04385, D8B20_04935, D8B20_12775, D8B20_18040.
  myo-Inositol <=> 2,4,6/3,5-Pentahydroxycyclohexanone. myo-Inositol + NAD+ <=> 2,4,6/3,5-Pentahydroxycyclohexanone + NADH + H+ (R01183, EC 1.1.1.18). Catalysed by myo-inositol 2-dehydrogenase / D-chiro-inositol 1-dehydrogenase: D8B20_01790, D8B20_16185, D8B20_18400, D8B20_21250.
  2,4,6/3,5-Pentahydroxycyclohexanone <=> 3D-3,5/4-Trihydroxycyclohexane-1,2-dione. 2,4,6/3,5-Pentahydroxycyclohexanone <=> 3D-3,5/4-Trihydroxycyclohexane-1,2-dione + H2O (R02782, EC 4.2.1.44). Catalysed by inosose dehydratase: D8B20_01805, iolE (D8B20_16180), iolE (D8B20_21235).
  3D-3,5/4-Trihydroxycyclohexane-1,2-dione <=> 5-Deoxy-D-glucuronate. 3D-3,5/4-Trihydroxycyclohexane-1,2-dione + H2O <=> 5-Deoxy-D-glucuronate (R08603, EC 3.7.1.22). Catalysed by 3D-(3,5/4)-trihydroxycyclohexane-1,2-dione acylhydrolase (decyclizing): iolD (D8B20_16190).
  5-Deoxy-D-glucuronate <=> 2-Deoxy-5-keto-D-gluconic acid (R08503, EC 5.3.1.30). Catalysed by 5-deoxy-glucuronate isomerase: iolB (D8B20_16210).
  Menaquinone <=> Menaquinol. Menaquinone + H+ + NADH <=> Menaquinol + NAD+ (R02964, EC 1.6.5.2). Catalysed by NAD(P)H dehydrogenase (quinone): D8B20_19620; NAD(P)H dehydrogenase (quinone): D8B20_06555; NAD(P)H dehydrogenase (quinone): D8B20_14325.
  2-Polyprenyl-6-methoxyphenol <=> 2-Polyprenyl-6-methoxy-1,4-benzoquinone. 2-Polyprenyl-6-methoxyphenol + Oxygen <=> 2-Polyprenyl-6-methoxy-1,4-benzoquinone + H2O (R08773, EC 1.14.13.-). Catalysed by 2-octaprenyl-6-methoxyphenol hydroxylase: D8B20_14030.
  2-Polyprenyl-6-methoxy-1,4-benzoquinone <=> 2-Polyprenyl-3-methyl-6-methoxy-1,4-benzoquinone. 2-Polyprenyl-6-methoxy-1,4-benzoquinone + S-Adenosyl-L-methionine <=> 2-Polyprenyl-3-methyl-6-methoxy-1,4-benzoquinone + S-Adenosyl-L-homocysteine (R08774). Catalysed by demethylmenaquinone methyltransferase / 2-methoxy-6-polyprenyl-1,4-benzoquinol methylase: ubiE.
  2-Polyprenyl-3-methyl-6-methoxy-1,4-benzoquinone <=> 2-Polyprenyl-3-methyl-5-hydroxy-6-methoxy-1,4-benzoquinone. 2-Polyprenyl-3-methyl-6-methoxy-1,4-benzoquinone + Reduced acceptor + Oxygen <=> 2-Polyprenyl-3-methyl-5-hydroxy-6-methoxy-1,4-benzoquinone + Acceptor + H2O (R08775, EC 1.14.13.-). Catalysed by 3-demethoxyubiquinol 3-hydroxylase: D8B20_05150.
  Links Ubiquinol and Ubiquinone. 2 Ubiquinol + Oxygen + 4 H+ <=> 2 Ubiquinone + 2 H2O + 4 H+ (R11325, EC 7.1.1.7). Catalysed by cytochrome bd ubiquinol oxidase subunit I: cydA (D8B20_05365), D8B20_14315, D8B20_17880; cytochrome bd ubiquinol oxidase subunit II: D8B20_05370, cydB (D8B20_14310), D8B20_17885.
  Links Ubiquinol and Ubiquinone. 2 Ubiquinol + Oxygen + 8 H+ <=> 2 Ubiquinone + 2 H2O + 8 H+ (R11335, EC 7.1.1.3). Catalysed by cytochrome o ubiquinol oxidase subunit II: D8B20_04545; cytochrome o ubiquinol oxidase subunit I: D8B20_04540.
  L-Homocysteine <=> L-Methionine. S-Methyl-L-methionine + L-Homocysteine <=> 2 L-Methionine (R11063, EC 2.1.1.10). Catalysed by homocysteine S-methyltransferase: D8B20_13095.
  meso-2,6-Diaminoheptanedioate <=> UDP-N-acetylmuramoyl-L-alanyl-gamma-D-glutamyl-meso-2,6-diaminopimelate. ATP + UDP-N-acetylmuramoyl-L-alanyl-D-glutamate + meso-2,6-Diaminoheptanedioate <=> ADP + Orthophosphate + UDP-N-acetylmuramoyl-L-alanyl-gamma-D-glutamyl-meso-2,6-diaminopimelate (R02788, EC 6.3.2.13). Catalysed by UDP-N-acetylmuramoyl-L-alanyl-D-glutamate--2,6-diaminopimelate ligase: D8B20_03270.
  UDP-N-acetylmuramoyl-L-alanyl-gamma-D-glutamyl-meso-2,6-diaminopimelate <=> UDP-N-acetylmuramoyl-L-alanyl-D-glutamyl-6-carboxy-L-lysyl-D-alanyl-D-alanine. ATP + UDP-N-acetylmuramoyl-L-alanyl-gamma-D-glutamyl-meso-2,6-diaminopimelate + D-Alanyl-D-alanine <=> ADP + Orthophosphate + UDP-N-acetylmuramoyl-L-alanyl-D-glutamyl-6-carboxy-L-lysyl-D-alanyl-D-alanine (R04617, EC 6.3.2.10). Catalysed by UDP-N-acetylmuramoyl-tripeptide--D-alanyl-D-alanine ligase: D8B20_03275.
  UDP-N-acetylmuramoyl-L-alanyl-D-glutamyl-6-carboxy-L-lysyl-D-alanyl-D-alanine <=> Undecaprenyl-diphospho-N-acetylmuramoyl-L-alanyl-D-glutamyl-meso-2,6-diaminopimeloyl-D-alanyl-D-alanine. UDP-N-acetylmuramoyl-L-alanyl-D-glutamyl-6-carboxy-L-lysyl-D-alanyl-D-alanine + di-trans,poly-cis-Undecaprenyl phosphate <=> UMP + Undecaprenyl-diphospho-N-acetylmuramoyl-L-alanyl-D-glutamyl-meso-2,6-diaminopimeloyl-D-alanyl-D-alanine (R05630, EC 2.7.8.13). Catalysed by phospho-N-acetylmuramoyl-pentapeptide-transferase: D8B20_03280.
  Undecaprenyl-diphospho-N-acetylmuramoyl-L-alanyl-D-glutamyl-meso-2,6-diaminopimeloyl-D-alanyl-D-alanine <=> Undecaprenyl-diphospho-N-acetylmuramoyl-(N-acetylglucosamine)-L-alanyl-D-glutamyl-meso-2,6-diaminopimeloyl-D-alanyl-D-alanine. Undecaprenyl-diphospho-N-acetylmuramoyl-L-alanyl-D-glutamyl-meso-2,6-diaminopimeloyl-D-alanyl-D-alanine + UDP-N-acetyl-alpha-D-glucosamine <=> Undecaprenyl-diphospho-N-acetylmuramoyl-(N-acetylglucosamine)-L-alanyl-D-glutamyl-meso-2,6-diaminopimeloyl-D-alanyl-D-alanine + UDP (R05032, EC 2.4.1.227). Catalysed by UDP-N-acetylglucosamine--N-acetylmuramyl-(pentapeptide) pyrophosphoryl-undecaprenol N-acetylglucosamine transferase: murG (D8B20_03295).
  UDP-glucose <=> D-Glucose 1-phosphate. UDP-glucose + H2O <=> UMP + D-Glucose 1-phosphate (R00287, EC 3.6.1.9). Catalysed by nucleoside triphosphate diphosphatase: D8B20_13625.
  Sucrose <=> D-Glucose + D-Fructose. Sucrose + H2O <=> D-Fructose + D-Glucose (R00801, EC 3.2.1.20, 3.2.1.26). Catalysed by alpha-glucosidase: D8B20_19655; beta-fructofuranosidase: D8B20_17685.
  alpha,alpha-Trehalose <=> D-Glucose. alpha,alpha-Trehalose + H2O <=> 2 D-Glucose (R00010, EC 3.2.1.28). Catalysed by alpha,alpha-trehalase: treA (D8B20_07215), treF (D8B20_14330).
  UDP-glucose <=> alpha,alpha'-Trehalose 6-phosphate. UDP-glucose + alpha-D-Glucose 6-phosphate <=> UDP + alpha,alpha'-Trehalose 6-phosphate (R02737, EC 2.4.1.15). Catalysed by trehalose 6-phosphate synthase: D8B20_07405, D8B20_19080.
  alpha,alpha'-Trehalose 6-phosphate <=> D-Glucose. H2O + alpha,alpha'-Trehalose 6-phosphate <=> D-Glucose + D-Glucose 6-phosphate (R00837, EC 3.2.1.93). Catalysed by trehalose-6-phosphate hydrolase: treC (D8B20_17600).
  alpha,alpha'-Trehalose 6-phosphate <=> alpha,alpha-Trehalose. alpha,alpha'-Trehalose 6-phosphate + H2O <=> alpha,alpha-Trehalose + Orthophosphate (R02778, EC 3.1.3.12). Catalysed by trehalose 6-phosphate phosphatase: D8B20_07400.
  UDP-glucose <=> Cellulose. UDP-glucose + Cellulose <=> UDP + Cellulose (R02889, EC 2.4.1.12). Catalysed by cellulose synthase (UDP-forming): bcsA (D8B20_00450), D8B20_00485.
  Cellobiose <=> D-Glucose. Cellobiose + H2O <=> 2 D-Glucose (R00306, EC 3.2.1.21). Catalysed by beta-glucosidase: bglX.
  Cellodextrin <=> Cellobiose. Cellodextrin + (n-2) H2O <=> (n-2) D-Glucose + Cellobiose (R02887, EC 3.2.1.21). Catalysed by beta-glucosidase: bglX.
  beta-D-Glucoside <=> D-Glucose. beta-D-Glucoside + H2O <=> D-Glucose + ROH (R03527, EC 3.2.1.21). Catalysed by beta-glucosidase: bglX.
  D-Glucarate <=> 5-Dehydro-4-deoxy-D-glucarate. D-Glucarate <=> 5-Dehydro-4-deoxy-D-glucarate + H2O (R02752, EC 4.2.1.40). Catalysed by glucarate dehydratase: gudD (D8B20_13660).
  5-Dehydro-4-deoxy-D-glucarate <=> 2-Hydroxy-3-oxopropanoate. 5-Dehydro-4-deoxy-D-glucarate <=> Pyruvate + 2-Hydroxy-3-oxopropanoate (R02754, EC 4.1.2.20). Catalysed by 2-dehydro-3-deoxyglucarate aldolase: D8B20_13655.
  D-Glucarate <=> 2-Dehydro-3-deoxy-D-glucarate. D-Glucarate <=> 2-Dehydro-3-deoxy-D-glucarate + H2O (R08056, EC 4.2.1.40). Catalysed by glucarate dehydratase: gudD.
  L-Gulonate <=> D-Fructuronate. L-Gulonate + NAD+ <=> D-Fructuronate + NADH + H+ (R10848, EC 1.1.1.380). Catalysed by L-gulonate 5-dehydrogenase: D8B20_11215.
  3-Dehydro-L-gulonate <=> 3-Dehydro-L-gulonate 6-phosphate. 3-Dehydro-L-gulonate + ATP <=> 3-Dehydro-L-gulonate 6-phosphate + ADP (R07127, EC 2.7.1.53). Catalysed by L-xylulokinase: D8B20_08580.
  L-Xylulose <=> L-Xylulose 5-phosphate. ATP + L-Xylulose <=> ADP + L-Xylulose 5-phosphate (R01901, EC 2.7.1.53). Catalysed by L-xylulokinase: D8B20_08580.
  L-Xylulose <=> L-Xylulose 1-phosphate. ATP + L-Xylulose <=> ADP + L-Xylulose 1-phosphate (R01902, EC 2.7.1.5). Catalysed by rhamnulokinase: D8B20_08710.
  L-Xylulose 1-phosphate <=> Glycolaldehyde. L-Xylulose 1-phosphate <=> Glycerone phosphate + Glycolaldehyde (R01785, EC 4.1.2.19). Catalysed by rhamnulose-1-phosphate aldolase: rhaD (D8B20_08700).
  L-Arabinose <=> L-Ribulose (R01761, EC 5.3.1.4). Catalysed by L-arabinose isomerase: D8B20_07960.
  O-Succinyl-L-homoserine <=> 2-Oxobutanoate. O-Succinyl-L-homoserine + H2O <=> 2-Oxobutanoate + Succinate + Ammonia (R00999, EC 2.5.1.48). Catalysed by cystathionine gamma-synthase: D8B20_16770.
  O-Succinyl-L-homoserine <=> L-Homocysteine. O-Succinyl-L-homoserine + Hydrogen sulfide <=> L-Homocysteine + Succinate (R01288, EC 2.5.1.48). Catalysed by cystathionine gamma-synthase: D8B20_16770.
  Indolepyruvate <=> Indole-3-acetaldehyde. Indolepyruvate <=> Indole-3-acetaldehyde + CO2 (R01974, EC 4.1.1.74). Catalysed by indolepyruvate decarboxylase: D8B20_12140.
  3-Hydroxyanthranilate <=> Cinnavalininate. 2 3-Hydroxyanthranilate + 4 Oxygen <=> Cinnavalininate + 2 Superoxide + 2 Hydrogen peroxide + 2 H+ (R02670, EC 1.11.1.21, 1.11.1.6). Catalysed by catalase: D8B20_01475, D8B20_08285, D8B20_18750; catalase-peroxidase: katG.
  Nicotinate D-ribonucleotide <=> Nicotinate. Nicotinate D-ribonucleotide + Diphosphate + ADP + Orthophosphate <=> Nicotinate + 5-Phospho-alpha-D-ribose 1-diphosphate + ATP + H2O + H+ (R01724, EC 6.3.4.21). Catalysed by nicotinate phosphoribosyltransferase: pncB (D8B20_06350).
  Nicotinate <=> Nicotinamide. Nicotinamide + H2O <=> Nicotinate + Ammonia (R01268, EC 3.5.1.19). Catalysed by nicotinamidase/pyrazinamidase: D8B20_09405.
  Nicotinate D-ribonucleotide <=> Deamino-NAD+. Deamino-NAD+ + H2O <=> AMP + Nicotinate D-ribonucleotide (R03004, EC 3.6.1.22, 3.6.1.9). Catalysed by NAD+ diphosphatase: D8B20_01020; nucleoside triphosphate diphosphatase: D8B20_13625.
  Nicotinate D-ribonucleotide <=> Nicotinate D-ribonucleoside. Nicotinate D-ribonucleotide + H2O <=> Nicotinate D-ribonucleoside + Orthophosphate (R03346, EC 3.1.3.5). Catalysed by 5'-nucleotidase: D8B20_05195; 5'/3'-nucleotidase: surE; 5'-nucleotidase / UDP-sugar diphosphatase: D8B20_04810.
  Nicotinate D-ribonucleoside <=> Nicotinate. Nicotinate D-ribonucleoside + Orthophosphate <=> Nicotinate + alpha-D-Ribose 1-phosphate + H+ (R02295, EC 2.4.2.1). Catalysed by purine-nucleoside phosphorylase: deoD.
  NAD+ <=> NADP+. ATP + NAD+ <=> ADP + NADP+ (R00104, EC 2.7.1.23). Catalysed by NAD+ kinase: D8B20_12955.
  NAD+ <=> NADP+. NADPH + NAD+ <=> NADP+ + NADH (R00112, EC 1.6.1.1). Catalysed by NAD(P) transhydrogenase: D8B20_16705.
  NAD+ <=> Nicotinamide. NAD+ + Histone N6-acetyl-L-lysine + H2O <=> Nicotinamide + Histone-L-lysine + O-Acetyl-ADP-ribose + H+ (R10633, EC 2.3.1.286). Catalysed by NAD-dependent protein deacetylase/lipoamidase: D8B20_07060.
  NAD+ <=> Nicotinamide. NAD+ + Protein N6-acetyl-L-lysine + H2O <=> Nicotinamide + Protein lysine + O-Acetyl-ADP-ribose + H+ (R10634, EC 2.3.1.286). Catalysed by NAD-dependent protein deacetylase/lipoamidase: D8B20_07060.
  NAD+ <=> NADP+. NADPH + NAD+ + H+ <=> NADP+ + NADH + H+ (R13176, EC 7.1.1.1). Catalysed by proton-translocating NAD(P)+ transhydrogenase subunit alpha: pntA (D8B20_08830); proton-translocating NAD(P)+ transhydrogenase subunit beta: D8B20_08825.
  dGDP <=> dGTP. dGTP + Pyruvate <=> dGDP + Phosphoenolpyruvate (R01858, EC 2.7.1.40). Catalysed by pyruvate kinase: pykF, pyk.
  dGDP <=> dGMP. ATP + dGMP <=> ADP + dGDP (R02090, EC 2.7.4.8). Catalysed by guanylate kinase: D8B20_17125.
  dCDP <=> dCMP. ATP + dCMP <=> ADP + dCDP (R01665, EC 2.7.4.25). Catalysed by CMP/dCMP kinase: D8B20_06245.
  2-(alpha-D-Mannosyl)-3-phosphoglycerate <=> 2-O-(alpha-D-Mannosyl)-D-glycerate. 2-(alpha-D-Mannosyl)-3-phosphoglycerate + H2O <=> 2-O-(alpha-D-Mannosyl)-D-glycerate + Orthophosphate (R05790, EC 3.1.3.70). Catalysed by mannosyl-3-phosphoglycerate phosphatase: D8B20_10535.
  L-Galactonate <=> D-Tagaturonate. L-Galactonate + NAD+ <=> D-Tagaturonate + NADH + H+ (R12146, EC 1.1.1.414). Catalysed by L-galactonate 5-dehydrogenase: D8B20_16485.
  L-Alanine <=> D-Alanine (R00401, EC 5.1.1.1). Catalysed by alanine racemase: alr (D8B20_09470), alr (D8B20_20625).
  Formate <=> CO2. Formate + NAD+ <=> H+ + CO2 + NADH (R00519, EC 1.17.1.9). Catalysed by formate dehydrogenase major subunit: fdnG (D8B20_00310), D8B20_17870; formate dehydrogenase iron-sulfur subunit: fdxH (D8B20_00305); formate dehydrogenase subunit gamma: D8B20_00300.
  Formate <=> Oxalate. Oxalate <=> Formate + CO2 (R00522, EC 4.1.1.2). Catalysed by oxalate decarboxylase: D8B20_19050.
  Indole <=> L-Tryptophan. L-Serine + Indole <=> L-Tryptophan + H2O (R00674, EC 4.2.1.20). Catalysed by tryptophan synthase alpha chain: D8B20_09215; tryptophan synthase beta chain: trpB.
  3-Dehydroshikimate <=> Shikimate. Shikimate + PQQ <=> 3-Dehydroshikimate + PQQH2 (R02415, EC 1.1.5.8). Catalysed by quinate dehydrogenase (quinone): D8B20_12685, D8B20_20545, D8B20_20890.
  Pyridoxal phosphate <=> Pyridoxamine phosphate. Pyridoxamine phosphate + H2O + Oxygen <=> Pyridoxal phosphate + Ammonia + Hydrogen peroxide (R00277, EC 1.4.3.5). Catalysed by pyridoxamine 5'-phosphate oxidase: pdxH.
  Pyridoxamine phosphate <=> Pyridoxamine. ATP + Pyridoxamine <=> ADP + Pyridoxamine phosphate (R02493, EC 2.7.1.35). Catalysed by pyridoxine kinase: pdxY.
  D-Gluconic acid <=> D-Glucono-1,5-lactone. D-Glucono-1,5-lactone + H2O <=> D-Gluconic acid (R01519, EC 3.1.1.17). Catalysed by gluconolactonase: D8B20_17710.
  D-Glucono-1,5-lactone <=> D-Glucose. D-Glucose + Ubiquinone <=> D-Glucono-1,5-lactone + Ubiquinol (R06620, EC 1.1.5.2). Catalysed by quinoprotein glucose dehydrogenase: D8B20_01730, D8B20_08280, D8B20_18430.
  D-Gluconic acid <=> 6-Phospho-D-gluconate. ATP + D-Gluconic acid <=> ADP + 6-Phospho-D-gluconate (R01737, EC 2.7.1.12). Catalysed by gluconokinase: D8B20_01345.
  2-Dehydro-3-deoxy-D-gluconate <=> (4S)-4,6-Dihydroxy-2,5-dioxohexanoate. 2-Dehydro-3-deoxy-D-gluconate + NAD+ <=> (4S)-4,6-Dihydroxy-2,5-dioxohexanoate + NADH + H+ (R01542, EC 1.1.1.127). Catalysed by 2-dehydro-3-deoxy-D-gluconate 5-dehydrogenase: kduD (D8B20_07550).
  Thiamine <=> Thiamin monophosphate. ATP + Thiamine <=> ADP + Thiamin monophosphate (R02134, EC 2.7.1.89). Catalysed by thiamine kinase: D8B20_07005.
  Thymine <=> Thymidine. Thymidine + Orthophosphate <=> Thymine + 2-Deoxy-D-ribose 1-phosphate (R01570, EC 2.4.2.2, 2.4.2.4). Catalysed by thymidine phosphorylase: deoA (D8B20_14480); purine/pyrimidine-nucleoside phosphorylase: D8B20_04290.
  Thymidine <=> dTMP. ATP + Thymidine <=> ADP + dTMP (R01567, EC 2.7.1.21). Catalysed by thymidine kinase: D8B20_09310.
  dTTP <=> dTMP. dTTP + H2O <=> dTMP + Diphosphate (R11323, EC 3.6.1.9, 3.6.1.-). Catalysed by nucleoside triphosphate diphosphatase: D8B20_13625; nucleoside triphosphate pyrophosphatase: D8B20_15495.
  dTMP <=> Thymine. dTMP + H2O <=> Thymine + 2-Deoxy-D-ribose 1-phosphate (R12956, EC 3.2.2.10). Catalysed by pyrimidine/purine-5'-nucleotide nucleosidase: D8B20_13705.
  Thymidine <=> dTMP. dTMP + H2O <=> Thymidine + Orthophosphate (R01569, EC 3.1.3.5, 3.1.3.89, 3.1.3.-). Catalysed by 5'-nucleotidase: D8B20_05195; 5'/3'-nucleotidase: surE; 5'-deoxynucleotidase: D8B20_11725; pyrimidine 5'-nucleotidase: D8B20_02580; 5'-nucleotidase / UDP-sugar diphosphatase: D8B20_04810.
  7,8-Diaminononanoate <=> 8-Amino-7-(carboxyamino)nonanoate. 7,8-Diaminononanoate + CO2 <=> 8-Amino-7-(carboxyamino)nonanoate (R12933, EC 6.3.3.3). Catalysed by dethiobiotin synthetase: bioD.
  3-Hydroxypimeloyl-CoA <=> 3-Oxopimeloyl-CoA. 3-Hydroxypimeloyl-CoA + NAD+ <=> 3-Oxopimeloyl-CoA + NADH + H+ (R05305, EC 1.1.1.35). Catalysed by 3-hydroxyacyl-CoA dehydrogenase / enoyl-CoA hydratase / 3-hydroxybutyryl-CoA epimerase: fadJ; 3-hydroxyacyl-CoA dehydrogenase / enoyl-CoA hydratase / 3-hydroxybutyryl-CoA epimerase / enoyl-CoA isomerase: fadB.
  3-Oxopimeloyl-CoA <=> Glutaryl-CoA. 3-Oxopimeloyl-CoA + CoA <=> Glutaryl-CoA + Acetyl-CoA (R05586, EC 2.3.1.16). Catalysed by acetyl-CoA acyltransferase: fadA, fadI.
  Biotin <=> Biotinyl-5'-AMP. ATP + Biotin <=> Diphosphate + Biotinyl-5'-AMP (R01074, EC 6.3.4.15). Catalysed by BirA family transcriptional regulator, biotin operon repressor / biotin---[acetyl-CoA-carboxylase] ligase: birA (D8B20_00920).
  Biotinyl-5'-AMP <=> Holo-[carboxylase]. Biotinyl-5'-AMP + Apo-[carboxylase] <=> AMP + Holo-[carboxylase] (R05145, EC 6.3.4.15). Catalysed by BirA family transcriptional regulator, biotin operon repressor / biotin---[acetyl-CoA-carboxylase] ligase: birA.
  (S)-Allantoin <=> (R)(-)-Allantoin (R03925, EC 5.1.99.3). Catalysed by allantoin racemase: hpxA (D8B20_03880).
  Allantoate <=> (S)-Ureidoglycine. Allantoate + H2O <=> (S)-Ureidoglycine + Ammonia + CO2 (R02423, EC 3.5.3.9). Catalysed by allantoate deiminase: hpxK (D8B20_03940).
  Urea <=> Urea-1-carboxylate. ATP + Urea + HCO3- <=> ADP + Orthophosphate + Urea-1-carboxylate (R00774, EC 6.3.4.6). Catalysed by urea/guanidine carboxylase: uca (D8B20_02970).
  Urea-1-carboxylate <=> CO2. Urea-1-carboxylate + H2O <=> 2 CO2 + 2 Ammonia (R00005, EC 3.5.1.54). Catalysed by allophanate hydrolase: atzF (D8B20_02975).
  HCO3- <=> CO2. HCO3- + H+ <=> CO2 + H2O (R10092, EC 4.2.1.1). Catalysed by carbonic anhydrase: D8B20_05990, D8B20_14905.
  (S)-Ureidoglycine <=> Glycine. (S)-Ureidoglycine + Glyoxylate <=> Glycine + Oxalureate (R10908, EC 2.6.1.112). Catalysed by (S)-ureidoglycine---glyoxylate transaminase: D8B20_03935.
  Starch <=> Dextrin. Starch <=> Dextrin + Maltose (R02112, EC 3.2.1.1). Catalysed by alpha-amylase: D8B20_18505.
  Maltodextrin <=> Maltose. Maltodextrin + H2O <=> Maltose (R11262, EC 3.2.1.1). Catalysed by alpha-amylase: D8B20_18505.
  Maltose <=> D-Glucose. Maltose + H2O <=> 2 D-Glucose (R00028, EC 3.2.1.20). Catalysed by alpha-glucosidase: D8B20_19655.
  Maltose <=> D-Glucose. Amylose + n D-Glucose <=> n Maltose (R05196, EC 2.4.1.25). Catalysed by 4-alpha-glucanotransferase: D8B20_16150, D8B20_18485.
  Tetrahydrobiopterin <=> 7,8-Dihydrobiopterin. Tetrahydrobiopterin + NADP+ <=> 7,8-Dihydrobiopterin + NADPH + H+ (R11765, EC 1.5.1.3). Catalysed by dihydrofolate reductase: D8B20_03125.
  O-Acetyl-L-serine <=> S-Sulfo-L-cysteine. O-Acetyl-L-serine + Thiosulfate <=> S-Sulfo-L-cysteine + Acetate (R03132, EC 2.5.1.144). Catalysed by S-sulfo-L-cysteine synthase (O-acetyl-L-serine-dependent): cysM (D8B20_12310).
  Naringenin <=> Naringenin 7-O-beta-D-glucoside. Naringenin 7-O-beta-D-glucoside + H2O <=> Naringenin + beta-D-Glucose (R13081, EC 3.2.1.21). Catalysed by beta-glucosidase: bglX.
  L-2,4-Diaminobutanoate <=> 1,3-Diaminopropane. L-2,4-Diaminobutanoate <=> 1,3-Diaminopropane + CO2 (R07650, EC 4.1.1.86). Catalysed by L-2,4-diaminobutyrate decarboxylase: D8B20_18330.
  (S)-4-Hydroxymandelonitrile <=> Dhurrin. Dhurrin + H2O <=> (S)-4-Hydroxymandelonitrile + beta-D-Glucose (R10035, EC 3.2.1.21). Catalysed by beta-glucosidase: bglX.
  Reduced FMN <=> FMN. Reduced FMN + NADP+ <=> FMN + NADPH + H+ (R05706, EC 1.5.1.38, 1.5.1.39). Catalysed by FMN reductase: D8B20_06380; FMN reductase [NAD(P)H]: D8B20_08360.
  Reduced FMN <=> Prenylated FMNH2. Dimethylallyl phosphate + Reduced FMN <=> Prenylated FMNH2 + Orthophosphate (R11225, EC 2.5.1.129). Catalysed by flavin prenyltransferase: D8B20_11830.
  L-Ribulose 5-phosphate <=> L-Ribulose. ATP + L-Ribulose <=> ADP + L-Ribulose 5-phosphate (R02439, EC 2.7.1.16). Catalysed by L-ribulokinase: D8B20_07965.
  S-(Hydroxymethyl)glutathione <=> S-Formylglutathione. S-(Hydroxymethyl)glutathione + NAD+ <=> S-Formylglutathione + NADH + H+ (R06983, EC 1.1.1.284). Catalysed by S-(hydroxymethyl)glutathione dehydrogenase / alcohol dehydrogenase: D8B20_11345.
  S-Formylglutathione <=> Formate. S-Formylglutathione + H2O <=> Formate + Glutathione (R00527, EC 3.1.2.12). Catalysed by S-formylglutathione hydrolase: fghA (D8B20_11350).
  Molybdoenzyme molybdenum cofactor <=> Guanylyl molybdenum cofactor. Molybdoenzyme molybdenum cofactor + GTP <=> Guanylyl molybdenum cofactor + Diphosphate (R11581, EC 2.7.7.77). Catalysed by molybdenum cofactor guanylyltransferase: mobA (D8B20_17240).
  Molybdoenzyme molybdenum cofactor <=> Cytidylyl molybdenum cofactor. Molybdoenzyme molybdenum cofactor + CTP <=> Cytidylyl molybdenum cofactor + Diphosphate (R11582, EC 2.7.7.76). Catalysed by molybdenum cofactor cytidylyltransferase: D8B20_20055.
  Ureidoacrylate <=> Aminoacrylate. Ureidoacrylate + H2O <=> Aminoacrylate + Carbamate (R09980, EC 3.5.1.110). Catalysed by ureidoacrylate peracid hydrolase: rutB.
  5-Oxoproline <=> L-Glutamate. ATP + 5-Oxoproline + 2 H2O <=> ADP + Orthophosphate + L-Glutamate (R00251, EC 3.5.2.9). Catalysed by 5-oxoprolinase (ATP-hydrolysing) subunit A: pxpA (D8B20_05295); 5-oxoprolinase (ATP-hydrolysing) subunit B: pxpB (D8B20_05285); 5-oxoprolinase (ATP-hydrolysing) subunit C: D8B20_05290.
  Propanoate <=> Propanoyl-CoA. ATP + Propanoate + CoA <=> AMP + Diphosphate + Propanoyl-CoA (R00925, EC 6.2.1.1). Catalysed by acetyl-CoA synthetase: acs.
  Propanoate <=> Propanoyl phosphate. ATP + Propanoate <=> ADP + Propanoyl phosphate (R01353, EC 2.7.2.1). Catalysed by acetate kinase: D8B20_11740.
  D-Tagatose 6-phosphate <=> D-Tagatose 1,6-bisphosphate. D-Tagatose 6-phosphate + ATP <=> D-Tagatose 1,6-bisphosphate + ADP (R03236, EC 2.7.1.11). Catalysed by 6-phosphofructokinase 1: D8B20_08200, pfkA.
  D-Tagatose 6-phosphate <=> D-Tagatose 1,6-bisphosphate. CTP + D-Tagatose 6-phosphate <=> CDP + D-Tagatose 1,6-bisphosphate (R03237, EC 2.7.1.11). Catalysed by 6-phosphofructokinase 1: D8B20_08200, pfkA.
  D-Tagatose 6-phosphate <=> D-Tagatose 1,6-bisphosphate. UTP + D-Tagatose 6-phosphate <=> UDP + D-Tagatose 1,6-bisphosphate (R03238, EC 2.7.1.11). Catalysed by 6-phosphofructokinase 1: D8B20_08200, pfkA.
  D-Tagatose 6-phosphate <=> D-Tagatose 1,6-bisphosphate. ITP + D-Tagatose 6-phosphate <=> IDP + D-Tagatose 1,6-bisphosphate (R03239, EC 2.7.1.11). Catalysed by 6-phosphofructokinase 1: D8B20_08200, pfkA.
  myo-Inositol 4-phosphate <=> myo-Inositol. myo-Inositol 4-phosphate + H2O <=> myo-Inositol + Orthophosphate (R01186, EC 3.1.3.25). Catalysed by myo-inositol-1(or 4)-monophosphatase: D8B20_04385, D8B20_04935, D8B20_12775, D8B20_18040.
  Putrescine <=> N-Acetylputrescine. Acetyl-CoA + Putrescine <=> CoA + N-Acetylputrescine (R01154, EC 2.3.1.57). Catalysed by diamine N-acetyltransferase: speG (D8B20_13085).
  3,4-Dihydroxymandelaldehyde <=> 3,4-Dihydroxyphenylethyleneglycol. 3,4-Dihydroxyphenylethyleneglycol + NAD+ <=> 3,4-Dihydroxymandelaldehyde + NADH + H+ (R04880, EC 1.1.1.1). Catalysed by S-(hydroxymethyl)glutathione dehydrogenase / alcohol dehydrogenase: D8B20_11345; acetaldehyde dehydrogenase / alcohol dehydrogenase: D8B20_09305; alcohol dehydrogenase, propanol-preferring: adhP.
  L-Glutamate 5-semialdehyde <=> L-Glutamate. L-Glutamate 5-semialdehyde + NAD+ + H2O <=> L-Glutamate + NADH + H+ (R00245, EC 1.2.1.88). Catalysed by RHH-type transcriptional regulator, proline utilization regulon repressor / proline dehydrogenase / delta 1-pyrroline-5-carboxylate dehydrogenase: D8B20_10270.
  3'-Phosphoadenylyl sulfate <=> Adenylyl sulfate. 3'-Phosphoadenylyl sulfate + H2O <=> Adenylyl sulfate + Orthophosphate (R00508, EC 3.1.3.7). Catalysed by 3'(2'), 5'-bisphosphate nucleotidase: cysQ (D8B20_15250).
  D-Galactose <=> D-Tagatose (R13545, EC 5.3.1.4). Catalysed by L-arabinose isomerase: D8B20_07960.
  Lactose <=> alpha-D-Glucose + D-Galactose. Lactose + H2O <=> alpha-D-Glucose + D-Galactose (R01678, EC 3.2.1.23). Catalysed by beta-galactosidase: D8B20_04220.
  Raffinose <=> Melibiose. Raffinose + H2O <=> Melibiose + D-Fructose (R02410, EC 3.2.1.26). Catalysed by beta-fructofuranosidase: D8B20_17685.
  Stachyose <=> D-Gal alpha 1->6D-Gal alpha 1->6D-Glucose. Stachyose + H2O <=> D-Gal alpha 1->6D-Gal alpha 1->6D-Glucose + D-Fructose (R03635, EC 3.2.1.26). Catalysed by beta-fructofuranosidase: D8B20_17685.
  sn-Glycerol 3-phosphate <=> Glycerone phosphate. sn-Glycerol 3-phosphate + NAD+ <=> Glycerone phosphate + NADH + H+ (R00842, EC 1.1.1.94). Catalysed by glycerol-3-phosphate dehydrogenase (NAD(P)+): D8B20_16900.
  sn-Glycerol 3-phosphate <=> Glycerone phosphate. sn-Glycerol 3-phosphate + NADP+ <=> Glycerone phosphate + NADPH + H+ (R00844, EC 1.1.1.94). Catalysed by glycerol-3-phosphate dehydrogenase (NAD(P)+): D8B20_16900.
  sn-Glycerol 3-phosphate <=> Glycerol. ATP + Glycerol <=> ADP + sn-Glycerol 3-phosphate (R00847, EC 2.7.1.30). Catalysed by glycerol kinase: glpK (D8B20_16825).
  sn-Glycerol 3-phosphate <=> Glycerone phosphate. sn-Glycerol 3-phosphate + FAD <=> Glycerone phosphate + FADH2 (R00848, EC 1.1.5.3). Catalysed by glycerol-3-phosphate dehydrogenase: D8B20_08570, D8B20_16175.
  sn-Glycerol 3-phosphate <=> 1-Acyl-sn-glycerol 3-phosphate. Acyl phosphate + sn-Glycerol 3-phosphate <=> 1-Acyl-sn-glycerol 3-phosphate + Orthophosphate (R12241, EC 2.3.1.275). Catalysed by acyl phosphate:glycerol-3-phosphate acyltransferase: plsY (D8B20_14815).
  1,2-Diacyl-sn-glycerol <=> Phosphatidate. ATP + 1,2-Diacyl-sn-glycerol <=> ADP + Phosphatidate (R02240, EC 2.7.1.107). Catalysed by diacylglycerol kinase (ATP): D8B20_01410.
  N-Acetyl-D-glucosamine 6-phosphate <=> D-Glucosamine 6-phosphate. N-Acetyl-D-glucosamine 6-phosphate + H2O <=> D-Glucosamine 6-phosphate + Acetate (R02059, EC 3.5.1.25). Catalysed by N-acetylglucosamine-6-phosphate deacetylase: D8B20_05205.
  N-Acetyl-D-glucosamine 6-phosphate <=> N-Acetyl-D-mannosamine 6-phosphate (R02087, EC 5.1.3.9). Catalysed by N-acylglucosamine-6-phosphate 2-epimerase: D8B20_16280.
  N-Acetyl-D-glucosamine 6-phosphate <=> N-Acetylmuramic acid 6-phosphate. (R)-Lactate + N-Acetyl-D-glucosamine 6-phosphate <=> N-Acetylmuramic acid 6-phosphate + H2O (R08555, EC 4.2.1.126). Catalysed by N-acetylmuramic acid 6-phosphate etherase: murQ (D8B20_01615).
  Phytic acid <=> Inositol 1,2,3,5,6-pentakisphosphate. Phytic acid + H2O <=> Inositol 1,2,3,5,6-pentakisphosphate + Orthophosphate (R03372, EC 3.1.3.26). Catalysed by 4-phytase / acid phosphatase: D8B20_04380, D8B20_04945.
  CDP-diacylglycerol <=> Phosphatidylglycerophosphate. CDP-diacylglycerol + sn-Glycerol 3-phosphate <=> CMP + Phosphatidylglycerophosphate (R01801, EC 2.7.8.5). Catalysed by CDP-diacylglycerol---glycerol-3-phosphate 3-phosphatidyltransferase: D8B20_06645.
  Phosphatidylglycerophosphate <=> Phosphatidylglycerol. Phosphatidylglycerophosphate + H2O <=> Phosphatidylglycerol + Orthophosphate (R02029, EC 3.1.3.27). Catalysed by phosphatidylglycerophosphatase B: D8B20_21035.
  Cardiolipin <=> Phosphatidylglycerol. 2 Phosphatidylglycerol <=> Cardiolipin + Glycerol (R07390, EC 2.7.8.-). Catalysed by cardiolipin synthase A/B: clsB (D8B20_05630), cls (D8B20_09260).
  Cardiolipin <=> Phosphatidylglycerol. Phosphatidylglycerol + Phosphatidylethanolamine <=> Cardiolipin + Ethanolamine (R11062, EC 2.7.8.-). Catalysed by cardiolipin synthase C: family.
  D-Glucose 6-phosphate <=> D-Glucose. ATP + D-Glucose <=> ADP + D-Glucose 6-phosphate (R00299, EC 2.7.1.2). Catalysed by glucokinase: D8B20_12135.
  D-Glucose 6-phosphate <=> D-Fructose 6-phosphate (R00771, EC 5.3.1.9). Catalysed by glucose-6-phosphate isomerase: D8B20_01140.
  Lactosylceramide <=> Glucosylceramide. Lactosylceramide + H2O <=> Glucosylceramide + D-Galactose (R03355, EC 3.2.1.23). Catalysed by beta-galactosidase: D8B20_04220.
  Glutathione <=> Cys-Gly. Glutathione + H2O <=> Cys-Gly + L-Glutamate (R00494, EC 3.4.19.13). Catalysed by gamma-glutamyltranspeptidase / glutathione hydrolase: D8B20_00370, D8B20_01325.
  Cys-Gly <=> Glycine + L-Cysteine. Cys-Gly + H2O <=> L-Cysteine + Glycine (R00899, EC 3.4.11.1, 3.4.11.2, 3.4.11.23, 3.4.13.-). Catalysed by leucyl aminopeptidase: D8B20_02360; aminopeptidase N: D8B20_06355; dipeptidase D: pepD (D8B20_04000); PepB aminopeptidase: pepB (D8B20_12755).
  Glutathione <=> (5-L-Glutamyl)-L-amino acid. Glutathione + L-Amino acid <=> Cys-Gly + (5-L-Glutamyl)-L-amino acid (R01262, EC 2.3.2.2). Catalysed by gamma-glutamyltranspeptidase / glutathione hydrolase: D8B20_00370, D8B20_01325.
  Glutathione <=> R-S-Glutathione. RX + Glutathione <=> Halide + R-S-Glutathione (R03522, EC 2.5.1.18). Catalysed by glutathione S-transferase: D8B20_01550, gstA (D8B20_07885), D8B20_11760, D8B20_16555, D8B20_19755.
  R-S-Glutathione <=> R-S-Cysteinylglycine. R-S-Glutathione + H2O <=> R-S-Cysteinylglycine + L-Glutamate (R03916, EC 2.3.2.2). Catalysed by gamma-glutamyltranspeptidase / glutathione hydrolase: D8B20_00370, D8B20_01325.
  R-S-Cysteinylglycine <=> S-Substituted L-cysteine. R-S-Cysteinylglycine + H2O <=> S-Substituted L-cysteine + Glycine (R04951, EC 3.4.11.1, 3.4.11.2, 3.4.11.23, 3.4.13.-). Catalysed by leucyl aminopeptidase: D8B20_02360; aminopeptidase N: D8B20_06355; dipeptidase D: pepD; PepB aminopeptidase: pepB.
  Glutathione disulfide <=> Glutathione. 2 Glutathione + NADP+ <=> Glutathione disulfide + NADPH + H+ (R00115, EC 1.8.1.7). Catalysed by glutathione reductase (NADPH): D8B20_16345.
